Fructose and mannose metabolism in an organism or community that the file does not name
Subsystem of SRR9205625.asm1 (Gibbons-Lab/2021_microbiome_course_data), a genome-scale metabolic model of an organism or community that the file does not name. It holds 6 reactions and 4 genes.
The model file names no subsystems; reactions are grouped by the subsystem or pathway that their identifiers have in BiGG, VMH, KEGG or MetaCyc, so a group may be only a fragment of its pathway.

reaction | equation | compartment | EC | gene rule | PMID
A6PAG | ATP + D-Galactose -> ADP + D-Galactose 6-phosphate + H+ | cytosol | - | - | -
CD6P | CTP + D-Fructose 6-phosphate -> CDP + D-Fructose 1,6-bisphosphate + H+ | cytosol | - | k141_63_85 | -
FBA2: D Fructose 1 phosphate D glyceraldehyde 3 phosphate lyase | D-Fructose 1-phosphate <-> Dihydroxyacetone phosphate + D-Glyceraldehyde | cytosol | 4.1.2.13 | k141_54_213 | -
ID6P | D-Fructose 6-phosphate + ITP -> D-Fructose 1,6-bisphosphate + H+ + IDP | cytosol | - | k141_63_85 | -
MAN1PT: Mannose 1 phosphate guanylyltransferase | GTP + H+ + D-Mannose 1-phosphate -> GDP-D-mannose + Diphosphate | cytosol | 2.7.7.13 | k141_27_14 or k141_43_1 | -
r0191: UTP:D-fructose-6-phosphate 1-phosphotransferase EC:2.7.1.11 | D-Fructose 6-phosphate + UTP -> D-Fructose 1,6-bisphosphate + H+ + UDP | cytosol | - | k141_63_85 | -

Genes: k141_63_85, k141_54_213, k141_27_14, k141_43_1